# De Novo Triacylglycerol Biosynthesis TG(15:0/22:0/18:4(6Z,9Z,12Z,15Z)) (SMP0017070, PW017945)

Organism: Homo sapiens
Category: Metabolite Pathway / Metabolic

## Reactions
1. NADH + Dihydroxyacetone phosphate + Hydrogen Ion => NAD + Glycerol 3-phosphate; enzyme: Glycerol-3-phosphate dehydrogenase [NAD(+)], cytoplasmic (GPD1)
2. Pentadecanoyl-CoA + Glycerol 3-phosphate => Coenzyme A + LPA(15:0/0:0); enzyme: Glycerol-3-phosphate acyltransferase 1, mitochondrial (GPAM)
3. Docosanoyl-CoA + LPA(15:0/0:0) => Coenzyme A + PA(15:0/22:0); enzyme: 1-acyl-sn-glycerol-3-phosphate acyltransferase alpha (AGPAT1)
4. PA(15:0/22:0) + Water => DG(15:0/22:0/0:0) + Phosphate; enzyme: Phosphatidate phosphatase LPIN1 (LPIN1)
5. DG(15:0/22:0/0:0) + Stearidonoyl-CoA => TG(15:0/22:0/18:4(6Z,9Z,12Z,15Z)) + Coenzyme A; enzyme: Diacylglycerol O-acyltransferase 1 (DGAT1)

## Linked pathways
Glycolysis via Dihydroxyacetone phosphate

## Proteins
Glycerol-3-phosphate acyltransferase 1, mitochondrial (GPAM, Q9HCL2); Glycerol-3-phosphate dehydrogenase [NAD(+)], cytoplasmic (GPD1, P21695); 1-acyl-sn-glycerol-3-phosphate acyltransferase alpha (AGPAT1, Q99943); Diacylglycerol O-acyltransferase 1 (DGAT1, O75907); Phosphatidate phosphatase LPIN1 (LPIN1, Q14693)

## Metabolites
Coenzyme A; DG(15:0/22:0/0:0); Dihydroxyacetone phosphate; Docosanoyl-CoA; Glycerol 3-phosphate; Hydrogen Ion; LPA(15:0/0:0); NAD; NADH; PA(15:0/22:0); Pentadecanoyl-CoA; Phosphate; Stearidonoyl-CoA; TG(15:0/22:0/18:4(6Z,9Z,12Z,15Z)); Water

## Summary
A triglyceride (TG, triacylglycerol, TAG, or triacylglyceride) is an ester derived from glycerol and three fatty acids. Triglycerides are the main constituents of body fat in humans and other animals, as well as vegetable fat. They are also present in the blood to enable the bidirectional transference of adipose fat and blood glucose from the liver, and are a major component of human skin oils. (Wikipedia) De novo biosynthesis of triglycerides is also known as the phosphatidic acid pathway, and it is mainly associated with the liver and adipose tissue. All membrane-localized enzymes are coloured dark green in the image. First, dihydroxyacetone phosphate (or glycerone phosphate) from glycolysis is used by the cytosolic enzyme glycerol-3-phosphate dehydrogenase [NAD(+)] to synthesize sn-glycerol 3-phosphate. Second, the mitochondrial outer membrane enzyme glycerol-3-phosphate acyltransferase esterifies an acyl-group to the sn-1 position of sn-glycerol 3-phosphate to form 1-acyl-sn-glycerol 3-phosphate (lysophosphatidic acid or LPA). The next three steps are localized to the endoplasmic reticulum membrane. The enzyme 1-acyl-sn-glycerol-3-phosphate acyltransferase converts LPA into phosphatidic acid (1,2-diacyl-sn-glycerol 3-phosphate) by esterifying an acyl-group to the sn-2 position of the glycerol backbone. Next, magnesium-dependent phosphatidate phosphatase catalyzes the conversion of phosphatidic acid into diacylglycerol. Last, the enzyme diacylglycerol O-acyltransferase synthesizes triacylglycerol from diacylglycerol and a fatty acyl-CoA.

## References
PMID 18238778, PMID 21873652, PMID 16214399, PMID 8944226, PMID 24549054, PMID 7772607, PMID 14702039, PMID 17974005